filtered-Reactions.tbl (DriesClose/Validation-PaRMMoSaHN): L-tyrosine degradation V (Stickland reaction)
Organism: an organism or community that the file does not name
7 reactions and 1 gene.

- NAD + PLCT <-> H+ + NADH + Phenylpyruvate in the cytosol. Phenyllactate:NAD+ oxidoreductase (EC 1.1.1.110, 1.1.1.222), encoded by KMAKEL_00295.
- NADP + PLCT <-> H+ + NADPH + Phenylpyruvate in the cytosol. Phenyllactate:NADP+ oxidoreductase (EC 1.1.1.110, 1.1.1.222), encoded by KMAKEL_00295.
- NAD + Indolelactate <-> H+ + NADH + Indolepyruvate in the cytosol. Indolelactate:NAD+ oxidoreductase (EC 1.1.1.110, 1.1.1.222), encoded by KMAKEL_00295.
- NAD + HPL <-> H+ + NADH + p-hydroxyphenylpyruvate in the cytosol. 4-hydroxyphenyllactate:NAD+ oxidoreductase (EC 1.1.1.110, 1.1.1.222), encoded by KMAKEL_00295.
- NAD + (R)-3-(4-Hydroxyphenyl)lactate <-> H+ + NADH + p-hydroxyphenylpyruvate in the cytosol. (R)-3-(4-hydroxyphenyl)lactate:NAD+ 2-oxidoreductase (EC 1.1.1.110, 1.1.1.222), encoded by KMAKEL_00295.
- NADP + HPL <-> H+ + NADPH + p-hydroxyphenylpyruvate in the cytosol. 4-Hydroxyphenyllactate:NADP+ oxidoreductase (EC 1.1.1.110, 1.1.1.222), encoded by KMAKEL_00295.
- NADP + (R)-3-(4-Hydroxyphenyl)lactate <-> H+ + NADPH + p-hydroxyphenylpyruvate in the cytosol. (R)-3-(4-hydroxyphenyl)lactate:NADP+ 2-oxidoreductase (EC 1.1.1.110, 1.1.1.222), encoded by KMAKEL_00295.